NAD metabolism in Staphylococcus aureus A9781
Subsystem of AGORA2 Staphylococcus aureus A9781, a genome-scale metabolic model of Staphylococcus aureus A9781, version 2.01. It holds 10 reactions and 8 genes.

- ATP + NAD+ -> ADP + H+ + NADP+ in the cytosol. NAD Kinase (EC 2.7.1.23), encoded by SAOG_RS15090.
- dTTP + NAD+ -> dTDP + H+ + NADP+ in the cytosol. NAD kinase (dTTP) (EC 2.7.1.23), encoded by SAOG_RS15090.
- phosphate + N-Ribosylnicotinamide <-> H+ + Nicotinamide + alpha-D-Ribose 1-phosphate in the cytosol. Purine-Nucleoside Phosphorylase (EC 2.4.2.-, 2.4.2.1), encoded by SAOG_RS06045 or SAOG_RS11270.
- H2O + Nicotinamide -> Nicotinate + Ammonium in the cytosol. nicotinamidase (EC 3.5.1.19), encoded by SAOG_RS05425.
- H+ + Nicotinate + 5-Phospho-alpha-D-ribose 1-diphosphate -> Nicotinate D-ribonucleotide + Diphosphate in the cytosol. NAPRTase (EC 2.4.2.11), encoded by SAOG_RS05400.
- ATP + H+ + Nicotinate D-ribonucleotide -> Deamino-NAD+ + Diphosphate in the cytosol. Nicotinate-Nucleotide Adenylyltransferase (EC 2.7.7.1, 2.7.7.18), encoded by 553596.3.527_4.peg.
- ATP + Deamino-NAD+ + Ammonium -> AMP + H+ + NAD+ + Diphosphate in the cytosol. NAD synthase (nh3) (EC 6.3.1.5, 6.3.5.1), encoded by 553596.3.155.peg.
- 5,6-Dimethylbenzimidazole + Nicotinate D-ribonucleotide -> N1-(5-Phospho-alpha-D-ribosyl)-5,6-dimethylbenzimidazole + H+ + Nicotinate in the cytosol. Nicotinate-nucleotide dimethylbenzimidazole phosphoribosyltransferase (EC 2.4.2.21), no gene assigned.
- H+ + Nicotinate + alpha-D-Ribose 1-phosphate <-> Nicotinate D-ribonucleoside + phosphate in the cytosol. nucleotide phosphatase (EC 2.4.2.1), encoded by SAOG_RS11270 or SAOG_RS06045.
- H2O + Nicotinate D-ribonucleotide -> Nicotinate D-ribonucleoside + phosphate in the cytosol. Nicotinate D-Ribonucleotide Phosphohydrolase (EC 3.1.3.-, 3.1.3.5), encoded by SAOG_RS06710.